Lipopolysaccharide biosynthesis in Prevotella sp. CAG:520
Subsystem of 1262929.0 (lanl/friendlyNets), a genome-scale metabolic model of Prevotella sp. CAG:520. It holds 18 reactions and 10 genes.
The model file names no subsystems; reactions are grouped by the subsystem or pathway that their identifiers have in BiGG, VMH, KEGG or MetaCyc, so a group may be only a fragment of its pathway.

reaction | equation | compartment | EC | gene rule | PMID
rxn06729_c0: (R)-3-Hydroxytetradecanoly-[acyl-carrier-protein]:UDP-N-acetyl-glucosamine 3-O-(3-hydroxytetradecanoyl)transferase | UDP-N-acetylglucosamine + H+ + HMA → UDP-3-O-(beta-hydroxymyristoyl)-N-acetylglucosamine + ACP | cytosol | 2.3.1.129 | CDB05354.1 or CDB04133.1 or CDB04373.1 | -
rxn03146_c0: UDP-3-O-[(3R)-3-hydroxymyristoyl]-N-acetylglucosamine amidohydrolase | UDP-3-O-(beta-hydroxymyristoyl)-N-acetylglucosamine + H2O ⇌ Acetate + UDP-3-O-(beta-hydroxymyristoyl)-D-glucosamine | cytosol | 3.5.1.108 | CDB04132.1 | -
rxn06723_c0: (3R)-3-hydroxymyristoyl-[acyl-carrier protein]:UDP-3-O-[(3R)-3-hydroxymyristoyl]-alpha-D-glucosamine N-acetyltransferase | UDP-3-O-(beta-hydroxymyristoyl)-D-glucosamine + HMA → UDP-2,3-bis(3-hydroxytetradecanoyl)glucosamine + ACP | cytosol | 2.3.1.191 | CDB04131.1 | -
rxn03159_c0: UDP-2,3-bis(3-hydroxytetradecanoyl)glucosamine:2,3-bis-(3-hydroxytetradecanoyl)-alpha-D-glucosaminyl-1-phosphate 2,3-bis(3-hydroxytetradecanoyl)-glucosaminyltransferase | UDP-2,3-bis(3-hydroxytetradecanoyl)glucosamine + Lipid X ⇌ UDP + Lipid A disaccharide | cytosol | 2.4.1.182 | CDB03982.1 | -
rxn03181_c0: ATP:2,3,2',3'-tetrakis(3-hydroxytetradecanoyl)-D-glucosaminyl-beta-D-1,6-glucosaminyl-alpha-phosphate 4-O'-phosphotransferase | Lipid A disaccharide + ATP → Lipid IV(A) + ADP + H+ | cytosol | 2.7.1.130 | CDB06014.1 | -
rxn03182_c0: CMP-3-deoxy-D-manno-oct-2-ulosonate:lipid IVA 3-deoxy-D-manno-oct-2-ulosonate transferase | CMP-KDO + Lipid IV(A) → CMP + H+ + KDO-lipid IV(A) | cytosol | 2.4.99.12 | - | -
rxn03439_c0: CMP-3-deoxy-D-manno-oct-2-ulosonate:(KDO)-lipid IVA 3-deoxy-D-manno-oct-2-ulosonate transferase | KDO-lipid IV(A) + CMP-KDO → CMP + H+ + kdo2-lipid iva | cytosol | 2.4.99.13 | - | -
rxn06865_c0: Endotoxin Synthesis (lauroyl transferase) | kdo2-lipid iva + Dodecanoyl-ACP → Lauroyl-KDO2-lipid IV(A) + ACP | cytosol | 2.3.1.-, 2.3.1.241 | CDB04726.1 | -
rxn06848_c0: Endotoxin Synthesis (myristoyl transferase) | Lauroyl-KDO2-lipid IV(A) + Myristoyl-ACP → kdo2-lipid a + ACP | cytosol | 2.3.1.- | - | -
rxn03130_c0: UDP-2,3-bis[(3R)-3-hydroxymyristoyl]-alpha-D-glucosamine 2,3-bis[(3R)-3-hydroxymyristoyl]-beta-D-glucosaminyl 1-phosphate phosphohydrolase | H2O + UDP-2,3-bis(3-hydroxytetradecanoyl)glucosamine → 2 H+ + UMP + Lipid X | cytosol | 3.6.1.54 | CDB05260.1 | -
rxn02331_c0: phosphoenolpyruvate:D-arabinose-5-phosphate C-(1-carboxyvinyl)transferase (phosphate-hydrolysing, 2-carboxy-2-oxoethyl-forming) | H2O + Phosphoenolpyruvate + D-Arabinose5-phosphate → Phosphate + 3-Deoxy-D-manno-octulosonate8-phosphate | cytosol | 2.5.1.55, 4.1.2.16 | - | -
rxn02404_c0: 3-Deoxy-D-manno-octulosonate-8-phosphate 8-phosphohydrolase | 3-Deoxy-D-manno-octulosonate8-phosphate + H2O → KDO + Phosphate | cytosol | 3.1.3.45 | CDB05193.1 | -
rxn02405_c0: CTP:3-deoxy-D-manno-octulosonate cytidylyltransferase | CTP + KDO → PPi + H+ + CMP-KDO | cytosol | 2.7.7.38 | - | -
rxn03917_c0: D-glycero-beta-D-manno-heptose-7-phosphate aldose-ketose-isomerase | Sedoheptulose7-phosphate → D-Glycero-D-manno-heptose7-phosphate | cytosol | 5.3.1.28 | - | -
rxn03918_c0: ATP:D-glycero-beta-D-manno-heptose 7-phosphate 1-phosphotransferase | D-Glycero-D-manno-heptose7-phosphate + ATP → D-Glycero-D-manno-heptose1-7-bisphosphate + ADP + H+ | cytosol | 2.7.1.167 | - | -
rxn03919_c0: D-glycero-beta-D-manno-heptose 1,7-bisphosphate 7-phosphohydrolase | H2O + D-Glycero-D-manno-heptose1-7-bisphosphate → D-Glycero-D-manno-heptose1-phosphate + Phosphate | cytosol | 3.1.3.82 | - | -
rxn03916_c0: ATP:D-glycero-beta-D-manno-heptose 1-phosphate adenylyltransferase | ATP + D-Glycero-D-manno-heptose1-phosphate → ADP-D-glycero-D-manno-heptose + PPi | cytosol | 2.7.7.70 | - | -
rxn03511_c0: ADP-D-glycero-D-manno-heptose 6-epimerase | ADP-D-glycero-D-manno-heptose → ADP-L-glycero-D-manno-heptose | cytosol | 5.1.3.20 | - | -